Histidine metabolism in Staphylococcus aureus M0584
Subsystem of AGORA2 Staphylococcus aureus M0584, a genome-scale metabolic model of Staphylococcus aureus M0584, version 2.01. It holds 17 reactions and 16 genes.

reaction | equation | compartment | EC | gene rule | PMID
ATP phosphoribosyltransferase | ATP + 5-Phospho-alpha-D-ribose 1-diphosphate => Diphosphate + 1-(5-Phosphoribosyl)-ATP | cytosol | 2.4.2.17 | 1158537.3.2609_2.peg | -
phosphoribosyl-ATP pyrophosphatase | H2O + 1-(5-Phosphoribosyl)-ATP => H+ + Diphosphate + 1-(5-Phosphoribosyl)-AMP | cytosol | 3.6.1.31 | 1158537.3.2601_5_4.peg | -
phosphoribosyl-AMP cyclohydrolase | H2O + 1-(5-Phosphoribosyl)-AMP => 1-(5-Phosphoribosyl)-5-[(5-phosphoribosylamino)methylideneamino]imidazole-4-carboxamide | cytosol | 3.5.4.19 | 1158537.3.2601_5_4.peg | -
1-(5-phosphoribosyl)-5-[(5-phosphoribosylamino)methylideneamino)imidazole-4-carboxamide isomerase | 1-(5-Phosphoribosyl)-5-[(5-phosphoribosylamino)methylideneamino]imidazole-4-carboxamide <=> 5-[(5-phospho-1-deoxyribulos-1-ylamino)methylideneamino]-1-(5-phosphoribosyl)imidazole-4-carboxamide | cytosol | 5.3.1.16 | 1158537.3.2603_6.peg | -
Imidazole-glycerol-3-phosphate synthase | L-glutamine + 5-[(5-phospho-1-deoxyribulos-1-ylamino)methylideneamino]-1-(5-phosphoribosyl)imidazole-4-carboxamide => 5-Amino-1-(5-Phospho-D-ribosyl)imidazole-4-carboxamide + D-erythro-1-(Imidazol-4-yl)glycerol 3-phosphate + L-glutamate + H+ | cytosol | 2.4.2.- | 1158537.3.2604_7.peg | -
imidazoleglycerol-phosphate dehydratase | D-erythro-1-(Imidazol-4-yl)glycerol 3-phosphate => H2O + 3-(Imidazol-4-yl)-2-oxopropyl phosphate | cytosol | 4.2.1.19 | 1158537.3.2605_8.peg | -
Histidinol-phosphate aminotransferase (EC 2.6.1.9) | 2-Oxoglutarate + L-Histidinol phosphate <=> L-glutamate + 3-(Imidazol-4-yl)-2-oxopropyl phosphate | cytosol | 2.6.1.9 | UIM_RS07355 and UIM_RS17230 | -
histidinol-phosphatase | H2O + L-Histidinol phosphate => L-Histidinol + phosphate | cytosol | 3.1.3.15 | - | -
histidinol dehydrogenase | H2O + L-Histidinol + 2 NAD+ => 3 H+ + L-histidine + 2 NADH | cytosol | 1.1.1.23 | 1158537.3.2607_15.peg | -
Histidase | L-histidine => Ammonium + Urocanate | cytosol | 4.3.1.3 | UIM_RS17445 | -
Urocanase | H2O + Urocanate => 4-Imidazolone-5-propanoate | cytosol | 4.2.1.49 | UIM_RS15545 | -
Imidazolonepropionase | 4-Imidazolone-5-propanoate + H2O => N-Formimidoyl-L-glutamate + H+ | cytosol | 3.5.2.7 | UIM_RS15540 | -
formimidoylglutamase | N-Formimidoyl-L-glutamate + H2O + H+ => Formamide + L-glutamate | cytosol | 3.5.3.8 | UIM_RS15555 | -
L-histidinol:NAD+ oxidoreductase | L-Histidinol + NAD+ <=> H+ + L-Histidinal + NADH | cytosol | - | UIM_RS17235 | -
L-histidinal:NAD+ oxidoreductase | H2O + L-Histidinal + NAD+ => 2 H+ + L-histidine + NADH | cytosol | - | UIM_RS17235 | -
Imidazole Acetaldeyde Dehydrogenase | H2O + imidazole-4-acetaldehyde + NAD+ => 2 H+ + imidazol-4-ylacetate + NADH | cytosol | 1.2.1.3 | UIM_RS14520 or UIM_RS13625 | -
iad[c] amidohydrolase | H2O + Indole-3-acetamide => indole-3-acetate + Ammonium | cytosol | 3.5.1.4 | UIM_RS14065 | -

Genes: 1158537.3.2609_2.peg, UIM_RS15555, UIM_RS17445, 1158537.3.2607_15.peg, UIM_RS17235, UIM_RS07355, UIM_RS17230, 1158537.3.2604_7.peg, 1158537.3.2605_8.peg, UIM_RS14520, UIM_RS13625, UIM_RS14065, UIM_RS15540, 1158537.3.2601_5_4.peg, 1158537.3.2603_6.peg, UIM_RS15545